reduced_model_S35 (LewisLabUCSD/iCHO3K): TYROSINE METABOLISM
Organism: an organism or community that the file does not name
38 reactions and 43 genes.

reaction | equation | compartment | EC | gene rule | PMID
3,4-Dihydroxyphenylethyleneglycol:NAD+ oxidoreductase | H+ + NADH + 3,4-dihydroxymandelaldehyde <-> NAD+ + 3,4-dihydroxyphenylethyleneglycol | cytosol | 1.1.1.1 | LOC100760081 or LOC100767633 or Adh5 or LOC100759594 or LOC100767061 or Adh7 | -
3,4-Dihydroxymandelaldehyde:NADP+ oxidoreductase | h2o + NADP+ + 3,4-dihydroxymandelaldehyde <-> 2 H+ + NADPH + 3,4-dihydroxymandelate | cytosol | 1.2.1.5 | Aldh3b2 or LOC100755596 or LOC100756470 or LOC100757371 | -
Gamma-Glutamyltransferase | h2o + 5-s-glutathionyl-l-dopa <-> l-glutamate(1-) + 5-s-cysteinylglycine dopa | extracellular space | - | Ggt5 | -
Methylamine oxidase | h2o + o2 + methylamine -> ammonium + hydrogen peroxide + formaldehyde | cytosol | 1.4.3.21, 1.4.3.6 | Aoc3 or LOC100763954 or Aoc2 or LOC100771382 | -
formaldehyde dehydrogenase | NAD+ + reduced glutathione + formaldehyde <-> H+ + NADH + s-formylglutathione | cytosol | 1.1.1.284, 1.2.1.1 | Adh5 | -
S-Formylglutathione hydralase | h2o + s-formylglutathione -> H+ + reduced glutathione + formate | cytosol | - | Esd | -
RE1916 | reduced glutathione + l-dopaquinone <-> 5-s-glutathionyl-l-dopa | cytosol | - | LOC100750644 | -
RE2296 | reduced glutathione + dopamine o-quinone <-> 5-s-glutathionyl-dopamine | cytosol | - | LOC100750644 | -
tyrosine 3-monooxygenase | o2 + l-tyrosine + tetrahydrobiopterin -> 3,4-dihydroxy-l-phenylalanine; L-Dopa + tetrahydrobiopterin-4a-carbinolamine | cytosol | - | Th | -
3-Hydroxy-L-tyrosine carboxy-lyase | H+ + 3,4-dihydroxy-l-phenylalanine; L-Dopa -> co2 + dopaminium(1+) | cytosol | 4.1.1.28 | Ddc | -
4-(2-Aminoethyl)-1,2-benzenediol:oxygen oxidoreductase(deaminating)(flavin-containing) | h2o + o2 + dopaminium(1+) -> ammonium + hydrogen peroxide + 3,4-dihydroxyphenylacetaldehyde | cytosol | 1.4.3.21, 1.4.3.4, 1.4.9.2 | Aoc3 or LOC100771382 or Aoc2 or Maob or LOC100760815 | -
3,4-Dihydroxyphenylacetaldehyde:NAD+ oxidoreductase | h2o + NAD+ + 3,4-dihydroxyphenylacetaldehyde -> 2 H+ + NADH + 3-4-dihydroxyphenylacetate | cytosol | - | Aldh1a3 or Aldh3b2 or LOC100756470 or LOC100757371 or LOC100755596 | -
3,4-Dihydroxyphenylacetate:amet O-methyltransferase | s-adenosyl-l-methionine + 3-4-dihydroxyphenylacetate -> H+ + s-adenosyl-l-homocysteine + homovanillate | cytosol | 2.1.1.6 | Comt | -
3-Methoxy-4-hydroxyphenylacetaldehyde:NAD+ oxidoreductase | h2o + NAD+ + 3-methoxy-4-hydroxyphenylacetaldehyde <-> 2 H+ + NADH + homovanillate | cytosol | 1.2.1.5 | Aldh1a3 or Aldh3b2 or LOC100756470 or LOC100757371 or LOC100755596 | -
3, 4-Dihydroxyphenylethanol:NADP+ Reductase | H+ + NADPH + 3,4-dihydroxyphenylacetaldehyde -> NADP+ + 3,4-dihydroxyphenylethanol | cytosol | - | Akr1a1 | -
dopamine beta-monooxygenase | H+ + o2 + dopaminium(1+) + l-ascorbate -> h2o + norepinephrine + dehydroascorbate | cytosol | 1.14.17.1 | Moxd1 or Dbh | -
noradrenaline N-methyltransferase | s-adenosyl-l-methionine + norepinephrine -> H+ + s-adenosyl-l-homocysteine + adrenaline | cytosol | 2.1.1.28 | Pnmt | -
S-Adenosyl-L-methionine:catechol O-methyltransferase | s-adenosyl-l-methionine + adrenaline -> H+ + s-adenosyl-l-homocysteine + metanephrine | cytosol | 2.1.1.6 | Comtd1 | -
S-Adenosyl-L-methionine:catechol O-methyltransferase | s-adenosyl-l-methionine + norepinephrine -> H+ + s-adenosyl-l-homocysteine + l-normetanephrine | cytosol | 2.1.1.6 | Comt or Comtd1 | -
monoamine oxidase (L-Normetanephrine) | h2o + o2 + l-normetanephrine -> ammonium + hydrogen peroxide + 3-methoxy-4-hydroxyphenylglycolaldehyde | cytosol | 1.4.3.4 | LOC100760815 or Maob | -
3-Methoxy-4-hydroxyphenylglycolaldehyde:NAD+ oxidoreductase | h2o + NAD+ + 3-methoxy-4-hydroxyphenylglycolaldehyde -> 2 H+ + NADH + 3-methoxy-4-hydroxymandelate | cytosol | 1.2.1.5 | Aldh1a3 or Aldh3b2 or LOC100756470 or LOC100757371 or LOC100755596 | -
Dopamine:amet O-methyltransferase | s-adenosyl-l-methionine + dopaminium(1+) -> H+ + s-adenosyl-l-homocysteine + 3-methoxytyramine | cytosol | 2.1.1.6 | Comt | -
3-Methoxytyramine:oxygen oxidoreductase (deaminating) | h2o + o2 + 3-methoxytyramine -> ammonium + hydrogen peroxide + 3-methoxy-4-hydroxyphenylacetaldehyde | cytosol | 1.4.3.4 | LOC100760815 or Maob | -
RE3095 | hydrogen peroxide + dopaminium(1+) <-> 2 h2o + dopamine o-quinone | cytosol | - | Tpo or Prdx6 | -
Dopamine 4-O-Glucuronidation | udp-d-glucuronate + dopaminium(1+) -> H+ + udp c9h11n2o12p2 + dopamine-4-o-glucuronide | cytosol | - | (Chpf and Chsy1) or Chsy3 or Csgalnact2 or Csgalnact1 | -
Dopamine 3-O-Glucuronidation | udp-d-glucuronate + dopaminium(1+) -> H+ + udp c9h11n2o12p2 + dopamine-3-o-glucuronide | cytosol | - | (Chsy1 and Chpf) or (Chsy3 and Chpf) or Csgalnact1 or Csgalnact2 | -
5, 6-Dihydroxyindole:Oxygen Oxidoreductase | o2 + 2 5,6-Dihydroxyindole -> 2 h2o + 2 indole-5,6-quinone | cytosol | - | LOC100752294 | -
tyrosine transaminase | 2-oxoglutarate + l-tyrosine <-> l-glutamate(1-) + 3-(4-hydroxyphenyl)pyruvate | cytosol | 2.6.1.1, 2.6.1.5, 2.6.1.57 | Got1 or Tat | -
4-Hydroxyphenylpyruvate:oxygen oxidoreductase | o2 + 3-(4-hydroxyphenyl)pyruvate -> co2 + homogentisate c8h7o4 | cytosol | 1.13.11.27 | Hpd | -
Homogentisate:oxygen 1,2-oxidoreductase (decyclizing) | o2 + homogentisate c8h7o4 -> H+ + 4 maleylacetoacetate c8h6o6 | cytosol | 1.13.11.5 | Hgd | -
Maleylacetoacetate Isomerase | 4 maleylacetoacetate c8h6o6 -> 4 fumarylacetoacetate c8h6o6 | cytosol | 5.2.1.2 | Gstz1 | -
fumarylacetoacetase | h2o + 4 fumarylacetoacetate c8h6o6 -> fumarate + H+ + acetoacetate | cytosol | 3.7.1.2 | Fah | -
tyrosine transaminase, mitochondrial | 2-oxoglutarate + l-tyrosine <-> l-glutamate(1-) + 3-(4-hydroxyphenyl)pyruvate | mitochondrion | - | Tat or Got2 | -
Iodide:hydrogen-peroxide oxidoreductase 2 | 3-iodo-l-tyrosine + iodine c -> H+ + iodide + 3,5-diiodo-l-tyrosine | cytosol | 1.11.1.8 | Tpo | -
Iodide:hydrogen-peroxide oxidoreductase 3 | hydrogen peroxide + 3-iodo-l-tyrosine + 3,5-diiodo-l-tyrosine -> 2 h2o + 2-aminoacrylate + triiodothyronine | cytosol | 1.11.1.8 | Tpo | -
Iodide:hydrogen-peroxide oxidoreductase 4 | hydrogen peroxide + 2 3,5-diiodo-l-tyrosine -> 2 h2o + 2-aminoacrylate + l-thyroxine | cytosol | 1.11.1.8 | Tpo | -
thyroid peroxidase | 2 H+ + hydrogen peroxide + 2 iodide -> 2 h2o + iodine c | cytosol | 1.11.1.8 | Tpo | -
Iodide:hydrogen-peroxide oxidoreductase | l-tyrosine + iodine c -> H+ + iodide + 3-iodo-l-tyrosine | cytosol | 1.11.1.8 | Tpo | -